Pentose phosphate pathway in [Eubacterium] ventriosum (metagenomic species pangenome msp_0236)
Subsystem of Gut microbiome atlas model msp_0236, a genome-scale metabolic model of [Eubacterium] ventriosum (metagenomic species pangenome msp_0236). It holds 17 reactions.
The model file names no subsystems; reactions are grouped by the subsystem or pathway that their identifiers have in BiGG, VMH, KEGG or MetaCyc, so a group may be only a fragment of its pathway.

1. ATP:D-ribose 5-phosphotransferase (rxn00772), EC 2.7.1.15
   ATP + D-Ribose → ADP + ribose-5-phosphate  (cytosol)

2. ATP:D-ribose-5-phosphate pyrophosphotransferase (rxn00770), EC 2.7.6.1
   ATP + ribose-5-phosphate → AMP + PRPP  (cytosol)

3. D-Ribose-5-phosphate ketol-isomerase (rxn00777), EC 5.3.1.6
   ribose-5-phosphate ⇌ D-Ribulose5-phosphate  (cytosol)

4. 6-Phospho-D-gluconate:NADP+ 2-oxidoreductase (decarboxylating) (rxn01115), EC 1.1.1.44
   NADP + 6-Phospho-D-gluconate ⇌ NADPH + CO2 + D-Ribulose5-phosphate  (cytosol)

5. D-Ribulose-5-phosphate 3-epimerase (rxn01116), EC 5.1.3.1
   D-Ribulose5-phosphate ⇌ D-Xylulose5-phosphate  (cytosol)

6. D-Ribose 1,5-phosphomutase (rxn00778), EC 5.4.2.2, 5.4.2.7
   Ribose 1-phosphate ⇌ ribose-5-phosphate  (cytosol)

7. beta-D-Glucose:NAD+ 1-oxoreductase (rxn01108), EC 1.1.1.47
   NAD + beta-D-Glucose ⇌ NADH + H+ + Gluconolactone  (cytosol)

8. D-Glucono-1,5-lactone lactonohydrolase (rxn01107), EC 3.1.1.17
   H2O + Gluconolactone → H+ + GLCN  (cytosol)

9. ATP:D-Gluconate 6-phosphotransferase (rxn01275), EC 2.7.1.12
   ATP + GLCN → ADP + 6-Phospho-D-gluconate  (cytosol)

10. beta-D-Glucose:NADP+ 1-oxoreductase (rxn01109), EC 1.1.1.47
   NADP + beta-D-Glucose ⇌ NADPH + H+ + Gluconolactone  (cytosol)

11. 6-Phospho-D-glucono-1,5-lactone lactonohydrolase (rxn01476), EC 3.1.1.31
   H2O + 6-phospho-D-glucono-1-5-lactone → H+ + 6-Phospho-D-gluconate  (cytosol)

12. 2-Deoxy-D-ribose 1-phosphate 1,5-phosphomutase (rxn01986), EC 5.4.2.7
   deoxyribose-1-phosphate ⇌ deoxyribose-5-phosphate  (cytosol)

13. 2-Deoxy-D-ribose-5-phosphate acetaldehyde-lyase (rxn00784), EC 4.1.2.4
   deoxyribose-5-phosphate ⇌ Acetaldehyde + Glyceraldehyde3-phosphate  (cytosol)

14. Sedoheptulose-7-phosphate:D-glyceraldehyde-3-phosphate (rxn01200), EC 2.2.1.1
   Glyceraldehyde3-phosphate + Sedoheptulose7-phosphate → ribose-5-phosphate + D-Xylulose5-phosphate  (cytosol)

15. Sedoheptulose-7-phosphate:D-glyceraldehyde-3-phosphate (rxn01333), EC 2.2.1.2
   Glyceraldehyde3-phosphate + Sedoheptulose7-phosphate ⇌ D-fructose-6-phosphate + D-Erythrose4-phosphate  (cytosol)

16. Deoxyribokinase (rxn01987), EC 2.7.1.15
   ADP + deoxyribose-5-phosphate ⇌ ATP + Thyminose  (cytosol)

17. glycerate kinase (rxn08647), EC 2.7.1.31
   ATP + Glycerate → ADP + 2-Phospho-D-glycerate  (cytosol)